Metabolic pathways - Corynebacterium endometrii (part 2 of 6)
KEGG pathway cee01100
Organism: Corynebacterium endometrii (Prokaryotes > Bacteria > Actinomycetota > Corynebacterium)
The steps and any description are KEGG's general ones. This genome's genes are matched to them by orthology.

## Histidine biosynthesis, PRPP => histidine (module M00026, complete in this genome)
9. L-Histidinol <=> L-Histidinal. L-Histidinol + NAD+ <=> L-Histidinal + NADH + H+ (R03012, EC 1.1.1.23). Catalysed by histidinol dehydrogenase: hisD (CENDO_07435).
10. L-Histidinal <=> L-Histidine. L-Histidinal + H2O + NAD+ <=> L-Histidine + NADH + H+ (R01163, EC 1.1.1.23). Catalysed by histidinol dehydrogenase: hisD.

## Lysine biosynthesis, succinyl-DAP pathway, aspartate => lysine (module M00016, complete in this genome)
1. L-Aspartate <=> 4-Phospho-L-aspartate. ATP + L-Aspartate <=> ADP + 4-Phospho-L-aspartate (R00480, EC 2.7.2.4). Catalysed by aspartate kinase: lysC (CENDO_01035).
2. 4-Phospho-L-aspartate <=> L-Aspartate 4-semialdehyde. L-Aspartate 4-semialdehyde + Orthophosphate + NADP+ <=> 4-Phospho-L-aspartate + NADPH + H+ (R02291, EC 1.2.1.11). Catalysed by aspartate-semialdehyde dehydrogenase: asd (CENDO_01040).
3. L-Aspartate 4-semialdehyde <=> (2S,4S)-4-Hydroxy-2,3,4,5-tetrahydrodipicolinate. L-Aspartate 4-semialdehyde + Pyruvate <=> (2S,4S)-4-Hydroxy-2,3,4,5-tetrahydrodipicolinate + H2O (R10147, EC 4.3.3.7). Catalysed by 4-hydroxy-tetrahydrodipicolinate synthase: dapA1 (CENDO_06675), dapA2 (CENDO_06920), CENDO_07475.
4. (2S,4S)-4-Hydroxy-2,3,4,5-tetrahydrodipicolinate <=> 2,3,4,5-Tetrahydrodipicolinate. 2,3,4,5-Tetrahydrodipicolinate + NAD+ + H2O <=> (2S,4S)-4-Hydroxy-2,3,4,5-tetrahydrodipicolinate + NADH + H+ (R04198, EC 1.17.1.8). Catalysed by 4-hydroxy-tetrahydrodipicolinate reductase: dapB (CENDO_06930). Alternatively: 2,3,4,5-Tetrahydrodipicolinate + NADP+ + H2O <=> (2S,4S)-4-Hydroxy-2,3,4,5-tetrahydrodipicolinate + NADPH + H+ (R04199, EC 1.17.1.8). Catalysed by 4-hydroxy-tetrahydrodipicolinate reductase: dapB.
5. 2,3,4,5-Tetrahydrodipicolinate <=> N-Succinyl-2-L-amino-6-oxoheptanedioate. Succinyl-CoA + 2,3,4,5-Tetrahydrodipicolinate + H2O <=> CoA + N-Succinyl-2-L-amino-6-oxoheptanedioate (R04365, EC 2.3.1.117). Catalysed by 2,3,4,5-tetrahydropyridine-2,6-dicarboxylate N-succinyltransferase: dapD (CENDO_04405).
6. N-Succinyl-2-L-amino-6-oxoheptanedioate <=> N-Succinyl-LL-2,6-diaminoheptanedioate. N-Succinyl-LL-2,6-diaminoheptanedioate + 2-Oxoglutarate <=> N-Succinyl-2-L-amino-6-oxoheptanedioate + L-Glutamate (R04475, EC 2.6.1.17). Catalysed by acetylornithine/N-succinyldiaminopimelate aminotransferase: argD (CENDO_05445); N-succinyldiaminopimelate aminotransferase: dapC (CENDO_03235).
7. N-Succinyl-LL-2,6-diaminoheptanedioate <=> LL-2,6-Diaminoheptanedioate. N-Succinyl-LL-2,6-diaminoheptanedioate + H2O <=> Succinate + LL-2,6-Diaminoheptanedioate (R02734, EC 3.5.1.18). Catalysed by succinyl-diaminopimelate desuccinylase: dapE2 (CENDO_04415).
8. LL-2,6-Diaminoheptanedioate <=> meso-2,6-Diaminoheptanedioate (R02735, EC 5.1.1.7). Catalysed by diaminopimelate epimerase: dapF (CENDO_06775).
9. meso-2,6-Diaminoheptanedioate <=> L-Lysine. meso-2,6-Diaminoheptanedioate <=> L-Lysine + CO2 (R00451, EC 4.1.1.20). Catalysed by diaminopimelate decarboxylase: lysA (CENDO_04705).

## Gluconeogenesis, oxaloacetate => fructose-6P (module M00003, complete in this genome)
1. Oxaloacetate <=> Phosphoenolpyruvate. GTP + Oxaloacetate <=> GDP + Phosphoenolpyruvate + CO2 (R00431, EC 4.1.1.32). Catalysed by phosphoenolpyruvate carboxykinase (GTP): pckG (CENDO_10525). Alternatively: ITP + Oxaloacetate <=> IDP + Phosphoenolpyruvate + CO2 (R00726, EC 4.1.1.32). Catalysed by phosphoenolpyruvate carboxykinase (GTP): pckG.
2. Phosphoenolpyruvate <=> 2-Phospho-D-glycerate. Reaction R00658 (eno), as in step 9 of module M00001.
3. 2-Phospho-D-glycerate <=> 3-Phospho-D-glycerate. Reaction R01518 (gpmA), as in step 8 of module M00001.
4. 3-Phospho-D-glycerate <=> 3-Phospho-D-glyceroyl phosphate. Reaction R01512 (pgk), as in step 7 of module M00001.
5. 3-Phospho-D-glyceroyl phosphate <=> D-Glyceraldehyde 3-phosphate. Reaction R01061 (gap1, gap2), as in step 6 of module M00001.
6. D-Glyceraldehyde 3-phosphate <=> Glycerone phosphate. Reaction R01015 (tpiA), as in step 5 of module M00001.
7. Glycerone phosphate + D-Glyceraldehyde 3-phosphate <=> D-Fructose 1,6-bisphosphate. Reaction R01068 (fba), as in step 4 of module M00001.
8. D-Fructose 1,6-bisphosphate <=> D-Fructose 6-phosphate. D-Fructose 1,6-bisphosphate + H2O <=> D-Fructose 6-phosphate + Orthophosphate (R00762, EC 3.1.3.11). Catalysed by fructose-1,6-bisphosphatase II: glpX (CENDO_04190).

## Methionine biosynthesis, aspartate => homoserine => methionine (module M00017, complete in this genome)
1. L-Aspartate <=> 4-Phospho-L-aspartate. Reaction R00480 (lysC), as in step 1 of module M00016.
2. 4-Phospho-L-aspartate <=> L-Aspartate 4-semialdehyde. Reaction R02291 (asd), as in step 2 of module M00016.
3. L-Aspartate 4-semialdehyde <=> L-Homoserine. L-Homoserine + NAD+ <=> L-Aspartate 4-semialdehyde + NADH + H+ (R01773, EC 1.1.1.3). Catalysed by homoserine dehydrogenase: hom (CENDO_04715). Alternatively: L-Homoserine + NADP+ <=> L-Aspartate 4-semialdehyde + NADPH + H+ (R01775, EC 1.1.1.3). Catalysed by homoserine dehydrogenase: hom.
4. L-Homoserine <=> O-Succinyl-L-homoserine. Succinyl-CoA + L-Homoserine <=> CoA + O-Succinyl-L-homoserine (R01777, EC 2.3.1.46). Catalysed by homoserine O-acetyltransferase/O-succinyltransferase: metX (CENDO_02425).
5. O-Succinyl-L-homoserine <=> L-Cystathionine. O-Succinyl-L-homoserine + L-Cysteine <=> L-Cystathionine + Succinate (R03260, EC 2.5.1.48). Catalysed by cystathionine gamma-synthase: metB (CENDO_08915).
6. From the product of step 3: L-Homoserine <=> O-Phospho-L-homoserine. ATP + L-Homoserine <=> ADP + O-Phospho-L-homoserine (R01771, EC 2.7.1.39). Catalysed by homoserine kinase: thrB (CENDO_04720).
7. O-Phospho-L-homoserine <=> L-Cystathionine. Reaction R13363. No gene is listed for this step.
8. L-Cystathionine <=> L-Homocysteine. L-Cystathionine + H2O <=> L-Homocysteine + Ammonia + Pyruvate (R01286, EC 4.4.1.13). Catalysed by cysteine-S-conjugate beta-lyase: patB (CENDO_08535).
9. L-Homocysteine <=> L-Methionine. 5-Methyltetrahydropteroyltri-L-glutamate + L-Homocysteine <=> Tetrahydropteroyltri-L-glutamate + L-Methionine (R04405, EC 2.1.1.14). Catalysed by 5-methyltetrahydropteroyltriglutamate--homocysteine methyltransferase: metE1 (CENDO_00150), metE2 (CENDO_07510).

## C5 isoprenoid biosynthesis, non-mevalonate pathway (module M00096, complete in this genome)
1. D-Glyceraldehyde 3-phosphate + Pyruvate <=> 1-Deoxy-D-xylulose 5-phosphate. Pyruvate + D-Glyceraldehyde 3-phosphate <=> 1-Deoxy-D-xylulose 5-phosphate + CO2 (R05636, EC 2.2.1.7). Catalysed by 1-deoxy-D-xylulose-5-phosphate synthase: dxs (CENDO_06495).
2. 1-Deoxy-D-xylulose 5-phosphate <=> 2-C-Methyl-D-erythritol 4-phosphate. 2-C-Methyl-D-erythritol 4-phosphate + NADP+ <=> 1-Deoxy-D-xylulose 5-phosphate + NADPH + H+ (R05688, EC 1.1.1.267). Catalysed by 1-deoxy-D-xylulose-5-phosphate reductoisomerase: dxr (CENDO_07085).
3. 2-C-Methyl-D-erythritol 4-phosphate <=> 4-(Cytidine 5'-diphospho)-2-C-methyl-D-erythritol. 2-C-Methyl-D-erythritol 4-phosphate + CTP <=> 4-(Cytidine 5'-diphospho)-2-C-methyl-D-erythritol + Diphosphate (R05633, EC 2.7.7.60). Catalysed by 2-C-methyl-D-erythritol 4-phosphate cytidylyltransferase: ispD (CENDO_09725).
4. 4-(Cytidine 5'-diphospho)-2-C-methyl-D-erythritol <=> 2-Phospho-4-(cytidine 5'-diphospho)-2-C-methyl-D-erythritol. 4-(Cytidine 5'-diphospho)-2-C-methyl-D-erythritol + ATP <=> 2-Phospho-4-(cytidine 5'-diphospho)-2-C-methyl-D-erythritol + ADP (R05634, EC 2.7.1.148). Catalysed by 4-diphosphocytidyl-2-C-methyl-D-erythritol kinase: ispE (CENDO_03825).
5. 2-Phospho-4-(cytidine 5'-diphospho)-2-C-methyl-D-erythritol <=> 2-C-Methyl-D-erythritol 2,4-cyclodiphosphate. 2-Phospho-4-(cytidine 5'-diphospho)-2-C-methyl-D-erythritol <=> 2-C-Methyl-D-erythritol 2,4-cyclodiphosphate + CMP (R05637, EC 4.6.1.12). Catalysed by 2-C-methyl-D-erythritol 2,4-cyclodiphosphate synthase: ispF (CENDO_09720).
6. 2-C-Methyl-D-erythritol 2,4-cyclodiphosphate <=> 1-Hydroxy-2-methyl-2-butenyl 4-diphosphate. 2-C-Methyl-D-erythritol 2,4-cyclodiphosphate + 2 Reduced ferredoxin <=> 1-Hydroxy-2-methyl-2-butenyl 4-diphosphate + H2O + 2 Oxidized ferredoxin (R08689, EC 1.17.7.1). Catalysed by (E)-4-hydroxy-3-methylbut-2-enyl-diphosphate synthase: ispG (CENDO_07075). Alternatively: 1-Hydroxy-2-methyl-2-butenyl 4-diphosphate + H2O + Oxidized flavodoxin <=> 2-C-Methyl-D-erythritol 2,4-cyclodiphosphate + Reduced flavodoxin (R10859, EC 1.17.7.3). Catalysed by (E)-4-hydroxy-3-methylbut-2-enyl-diphosphate synthase: ispG.
7. 1-Hydroxy-2-methyl-2-butenyl 4-diphosphate <=> Isopentenyl diphosphate. 1-Hydroxy-2-methyl-2-butenyl 4-diphosphate + 2 Reduced ferredoxin + 2 H+ <=> Isopentenyl diphosphate + 2 Oxidized ferredoxin + H2O (R05884, EC 1.17.7.4). Catalysed by 4-hydroxy-3-methylbut-2-en-1-yl diphosphate reductase: ispH (CENDO_04215).
8. Isopentenyl diphosphate <=> Dimethylallyl diphosphate (R01123, EC 5.3.3.2). Catalysed by isopentenyl-diphosphate Delta-isomerase: idi (CENDO_08520).

## Heme biosynthesis, bacteria, glutamyl-tRNA => coproporphyrin III => heme (module M00926, complete in this genome)
1. L-Glutamyl-tRNA(Glu) <=> (S)-4-Amino-5-oxopentanoate. L-Glutamyl-tRNA(Glu) + NADPH + H+ <=> (S)-4-Amino-5-oxopentanoate + tRNA(Glu) + NADP+ (R04109, EC 1.2.1.70). Catalysed by glutamyl-tRNA reductase: hemA (CENDO_01565).
2. (S)-4-Amino-5-oxopentanoate <=> 5-Aminolevulinate. 5-Aminolevulinate <=> (S)-4-Amino-5-oxopentanoate (R02272, EC 5.4.3.8). Catalysed by glutamate-1-semialdehyde 2,1-aminomutase: hemL (CENDO_01615).
3. 5-Aminolevulinate <=> Porphobilinogen. 2 5-Aminolevulinate <=> Porphobilinogen + 2 H2O (R00036, EC 4.2.1.24). Catalysed by porphobilinogen synthase: hemB (CENDO_01580).
4. Porphobilinogen <=> Hydroxymethylbilane. 4 Porphobilinogen + H2O <=> Hydroxymethylbilane + 4 Ammonia (R00084, EC 2.5.1.61). Catalysed by hydroxymethylbilane synthase: hemC (CENDO_01570).
5. Hydroxymethylbilane <=> Uroporphyrinogen III. Hydroxymethylbilane <=> Uroporphyrinogen III + H2O (R03165, EC 4.2.1.75). Catalysed by uroporphyrinogen III methyltransferase / synthase: cysG (CENDO_01575).
6. Uroporphyrinogen III <=> Coproporphyrinogen III. Uroporphyrinogen III <=> Coproporphyrinogen III + 4 CO2 (R03197, EC 4.1.1.37). Catalysed by uroporphyrinogen decarboxylase: hemE (CENDO_01590).
7. Coproporphyrinogen III <=> Coproporphyrin III. Coproporphyrinogen III + 3 Oxygen <=> Coproporphyrin III + 3 Hydrogen peroxide (R04178, EC 1.3.3.15). Catalysed by protoporphyrinogen/coproporphyrinogen III oxidase: hemY (CENDO_01595).
8. Coproporphyrin III <=> Fe-coproporphyrin III. Fe-coproporphyrin III + 2 H+ <=> Coproporphyrin III + Fe2+ (R11329, EC 4.99.1.9). Catalysed by protoporphyrin/coproporphyrin ferrochelatase: hemH (CENDO_05895).
9. Fe-coproporphyrin III <=> Heme. Fe-coproporphyrin III + 2 Hydrogen peroxide <=> Heme + 2 CO2 + 4 H2O (R11522, EC 1.3.98.5). Catalysed by hydrogen peroxide-dependent heme synthase: CENDO_06480.

## Methylcitrate cycle (module M00982, complete in this genome)
1. Oxaloacetate + Propanoyl-CoA <=> 2-Methylcitrate. 2-Methylcitrate + CoA <=> Propanoyl-CoA + Oxaloacetate + H2O (R00931, EC 2.3.3.5). Catalysed by 2-methylcitrate synthase: prpC2.
2. 2-Methylcitrate <=> 2-Methyl-trans-aconitate. Reaction R11263. No gene is listed for this step.
3. 2-Methyl-trans-aconitate <=> (Z)-But-2-ene-1,2,3-tricarboxylate (R11264, EC 5.3.3.-). Catalysed by 2-methylaconitate isomerase: mii (CENDO_07365).
- Alternative to steps 2-3: 2-Methylcitrate <=> (Z)-But-2-ene-1,2,3-tricarboxylate. 2-Methylcitrate <=> (Z)-But-2-ene-1,2,3-tricarboxylate + H2O (R04424, EC 4.2.1.79). Catalysed by 2-methylcitrate dehydratase: prpD (CENDO_02550).
4. (Z)-But-2-ene-1,2,3-tricarboxylate <=> (2S,3R)-3-Hydroxybutane-1,2,3-tricarboxylate. (2S,3R)-3-Hydroxybutane-1,2,3-tricarboxylate <=> (Z)-But-2-ene-1,2,3-tricarboxylate + H2O (R04425, EC 4.2.1.99). Catalysed by aconitate hydratase A / 2-methylisocitrate dehydratase: acn.
5. (2S,3R)-3-Hydroxybutane-1,2,3-tricarboxylate <=> Succinate. (2S,3R)-3-Hydroxybutane-1,2,3-tricarboxylate <=> Pyruvate + Succinate (R00409, EC 4.1.3.30). Catalysed by methylisocitrate lyase: bcpA (CENDO_02555).
6. Succinate <=> Fumarate. Reaction R02164 (frdA, frdB, CENDO_01415), as in step 8 of module M00009.
7. Fumarate <=> (S)-Malate. Reaction R01082 (fumC), as in step 9 of module M00009.
8. (S)-Malate <=> Oxaloacetate. Reaction R00342 (mdh), as in step 10 of module M00009. Alternatively: Reaction R00361 (mqo), as in step 10 of module M00009.

## Deoxyribonucleotide biosynthesis, ADP/GDP/CDP/UDP => dATP/dGTP/dCTP/dUTP (module M00053, complete in this genome)
1. ADP <=> dADP. dADP + Thioredoxin disulfide + H2O <=> Thioredoxin + ADP (R02017, EC 1.17.4.1). Catalysed by ribonucleoside-diphosphate reductase alpha chain: nrdE2 (CENDO_09195); ribonucleoside-diphosphate reductase beta chain: nrdF2 (CENDO_09185).
2. dADP <=> dATP. ATP + dADP <=> ADP + dATP (R01137, EC 2.7.4.6). Catalysed by nucleoside-diphosphate kinase: ndk (CENDO_08760).
3. New starting compound: GDP <=> dGDP. dGDP + Thioredoxin disulfide + H2O <=> GDP + Thioredoxin (R02019, EC 1.17.4.1). Catalysed by ribonucleoside-diphosphate reductase alpha chain: nrdE2; ribonucleoside-diphosphate reductase beta chain: nrdF2.
4. dGDP <=> dGTP. ATP + dGDP <=> ADP + dGTP (R01857, EC 2.7.4.6). Catalysed by nucleoside-diphosphate kinase: ndk.
5. New starting compound: CDP <=> dCDP. dCDP + Thioredoxin disulfide + H2O <=> Thioredoxin + CDP (R02024, EC 1.17.4.1). Catalysed by ribonucleoside-diphosphate reductase alpha chain: nrdE2; ribonucleoside-diphosphate reductase beta chain: nrdF2.
6. dCDP <=> dCTP. ATP + dCDP <=> ADP + dCTP (R02326, EC 2.7.4.6). Catalysed by nucleoside-diphosphate kinase: ndk.
7. New starting compound: UDP <=> dUDP. dUDP + Thioredoxin disulfide + H2O <=> Thioredoxin + UDP (R02018, EC 1.17.4.1). Catalysed by ribonucleoside-diphosphate reductase alpha chain: nrdE2; ribonucleoside-diphosphate reductase beta chain: nrdF2.
8. dUDP <=> dUTP. ATP + dUDP <=> ADP + dUTP (R02331, EC 2.7.4.6). Catalysed by nucleoside-diphosphate kinase: ndk.

## Pyrimidine deoxyribonucleotide biosynthesis, UDP => dTTP (module M00938, complete in this genome)
1. UDP <=> dUDP. Reaction R02018 (nrdE2, nrdF2), as in step 7 of module M00053.
2. dUDP <=> dUTP. Reaction R02331 (ndk), as in step 8 of module M00053.
3. dUTP <=> dUMP. dUTP + H2O <=> dUMP + Diphosphate (R02100, EC 3.6.1.23). Catalysed by dUTP diphosphatase: dut (CENDO_06515).
4. dUMP <=> dTMP. dUMP + 5,10-Methylenetetrahydrofolate <=> Dihydrofolate + dTMP (R02101, EC 2.1.1.45). Catalysed by thymidylate synthase: thyA (CENDO_03560). Alternatively: 5,10-Methylenetetrahydrofolate + dUMP + NADPH + H+ <=> Tetrahydrofolate + dTMP + NADP+ (R06613, EC 2.1.1.148). Catalysed by thymidylate synthase (FAD): thyX (CENDO_06925).
5. dTMP <=> dTDP. ATP + dTMP <=> ADP + dTDP (R02094, EC 2.7.4.9). Catalysed by dTMP kinase: tmk (CENDO_02900).
6. dTDP <=> dTTP. ATP + dTDP <=> ADP + dTTP (R02093, EC 2.7.4.6). Catalysed by nucleoside-diphosphate kinase: ndk.

## UDP-MurNAc biosynthesis, Fru-6P => UDP-MurNAc (module M00995, complete in this genome)
1. D-Fructose 6-phosphate <=> D-Glucosamine 6-phosphate. L-Glutamine + D-Fructose 6-phosphate <=> L-Glutamate + D-Glucosamine 6-phosphate (R00768, EC 2.6.1.16). Catalysed by glutamine---fructose-6-phosphate transaminase (isomerizing): glmS (CENDO_02225).
2. D-Glucosamine 6-phosphate <=> alpha-D-Glucosamine 1-phosphate. alpha-D-Glucosamine 1-phosphate <=> D-Glucosamine 6-phosphate (R02060, EC 5.4.2.10). Catalysed by phosphoglucosamine mutase: glmM (CENDO_02200).
3. alpha-D-Glucosamine 1-phosphate <=> N-Acetyl-alpha-D-glucosamine 1-phosphate. Acetyl-CoA + alpha-D-Glucosamine 1-phosphate <=> CoA + N-Acetyl-alpha-D-glucosamine 1-phosphate (R05332, EC 2.3.1.157). Catalysed by bifunctional UDP-N-acetylglucosamine pyrophosphorylase / glucosamine-1-phosphate N-acetyltransferase: glmU (CENDO_03995).
4. N-Acetyl-alpha-D-glucosamine 1-phosphate <=> UDP-N-acetyl-alpha-D-glucosamine. UTP + N-Acetyl-alpha-D-glucosamine 1-phosphate <=> Diphosphate + UDP-N-acetyl-alpha-D-glucosamine (R00416, EC 2.7.7.23). Catalysed by bifunctional UDP-N-acetylglucosamine pyrophosphorylase / glucosamine-1-phosphate N-acetyltransferase: glmU.
5. UDP-N-acetyl-alpha-D-glucosamine <=> UDP-N-acetyl-3-(1-carboxyvinyl)-D-glucosamine. Phosphoenolpyruvate + UDP-N-acetyl-alpha-D-glucosamine <=> UDP-N-acetyl-3-(1-carboxyvinyl)-D-glucosamine + Orthophosphate (R00660, EC 2.5.1.7). Catalysed by UDP-N-acetylglucosamine 1-carboxyvinyltransferase: murA (CENDO_09350).
6. UDP-N-acetyl-3-(1-carboxyvinyl)-D-glucosamine <=> UDP-N-acetylmuramate. UDP-N-acetylmuramate + NAD+ <=> UDP-N-acetyl-3-(1-carboxyvinyl)-D-glucosamine + NADH + H+ (R03191, EC 1.3.1.98). Catalysed by UDP-N-acetylmuramate dehydrogenase: murB (CENDO_01470). Alternatively: UDP-N-acetylmuramate + NADP+ <=> UDP-N-acetyl-3-(1-carboxyvinyl)-D-glucosamine + NADPH + H+ (R03192, EC 1.3.1.98). Catalysed by UDP-N-acetylmuramate dehydrogenase: murB.

## Tryptophan biosynthesis, chorismate => tryptophan (module M00023, complete in this genome)
1. Chorismate <=> Anthranilate. Chorismate + Ammonia <=> Anthranilate + Pyruvate + H2O (R00985, EC 4.1.3.27). Catalysed by anthranilate synthase component I: trpE (CENDO_11060); anthranilate synthase component II: trpG (CENDO_11065). Alternatively: Chorismate + L-Glutamine <=> Anthranilate + Pyruvate + L-Glutamate (R00986, EC 4.1.3.27). Catalysed by anthranilate synthase component I: trpE; anthranilate synthase component II: trpG.
2. Anthranilate <=> N-(5-Phospho-D-ribosyl)anthranilate. N-(5-Phospho-D-ribosyl)anthranilate + Diphosphate <=> Anthranilate + 5-Phospho-alpha-D-ribose 1-diphosphate (R01073, EC 2.4.2.18). Catalysed by anthranilate phosphoribosyltransferase: trpD (CENDO_11070).
3. N-(5-Phospho-D-ribosyl)anthranilate <=> 1-(2-Carboxyphenylamino)-1-deoxy-D-ribulose 5-phosphate (R03509, EC 5.3.1.24). Catalysed by indole-3-glycerol phosphate synthase / phosphoribosylanthranilate isomerase: trpC2 (CENDO_11075); phosphoribosyl isomerase A: hisA.
4. 1-(2-Carboxyphenylamino)-1-deoxy-D-ribulose 5-phosphate <=> Indoleglycerol phosphate. 1-(2-Carboxyphenylamino)-1-deoxy-D-ribulose 5-phosphate <=> Indoleglycerol phosphate + CO2 + H2O (R03508, EC 4.1.1.48). Catalysed by indole-3-glycerol phosphate synthase: trpC1 (CENDO_07380); indole-3-glycerol phosphate synthase / phosphoribosylanthranilate isomerase: trpC2.
5. Indoleglycerol phosphate <=> L-Tryptophan. L-Serine + Indoleglycerol phosphate <=> L-Tryptophan + D-Glyceraldehyde 3-phosphate + H2O (R02722, EC 4.2.1.20). Catalysed by tryptophan synthase alpha chain: trpA (CENDO_11085); tryptophan synthase beta chain: trpB (CENDO_11080).

## Mycolic acid biosynthesis, meromycolic acid + alpha-carboxyacyl-CoA + trehalose => TMM => TDM/mAGP/GMM (module M00887, complete in this genome)
1. Very-long-chain acyl-CoA <=> Very-long-chain alpha-carboxyacyl-CoA. ATP + Very-long-chain acyl-CoA + HCO3- <=> ADP + Orthophosphate + Very-long-chain alpha-carboxyacyl-CoA (R13256, EC 6.4.1.-). Catalysed by acetyl-CoA/propionyl-CoA/long-chain acyl-CoA carboxylase, biotin carboxylase, biotin carboxyl carrier protein: accC (CENDO_02575), cfiB2 (CENDO_09540); long-chain acyl-CoA carboxylase carboxyl transferase subunit: accD3 (CENDO_10570); propionyl-CoA/long-chain acyl-CoA carboxylase carboxyl transferase subunit: accD1 (CENDO_02610), accD2 (CENDO_02615); acyl-CoA carboxylase epsilon subunit: CENDO_02605.
2. New starting compound: Meromycolic acid <=> Meromycoloyl-[acp Pks13]. ATP + Meromycolic acid + Acyl-carrier protein <=> AMP + Diphosphate + Meromycoloyl-[acp Pks13] (R13274, EC 6.2.1.-). Catalysed by fatty acyl-AMP ligase FadD32: CENDO_10580.
3. Meromycoloyl-[acp Pks13] + Very-long-chain alpha-carboxyacyl-CoA + alpha,alpha-Trehalose <=> Trehalose mycolic-beta-ketoester. Meromycoloyl-[acp] + Very-long-chain alpha-carboxyacyl-CoA + alpha,alpha-Trehalose <=> Trehalose mycolic-beta-ketoester + CoA + CO2 + Acyl-carrier protein (R13275). Catalysed by polyketide synthase 13: ppsA (CENDO_10575).
4. Trehalose mycolic-beta-ketoester <=> Trehalose monomycolate. Trehalose monomycolate + NADP+ <=> Trehalose mycolic-beta-ketoester + NADPH + H+ (R13276). Catalysed by mycolic acid reductase: fabG4 (CENDO_08970).
5. Trehalose monomycolate <=> Trehalose dimycolate. 2 Trehalose monomycolate <=> alpha,alpha-Trehalose + Trehalose dimycolate (R13277, EC 2.3.1.122). Catalysed by diacylglycerol O-acyltransferase / trehalose O-mycolyltransferase / mycolyltransferase Ag85: fbpB1 (CENDO_01390), CENDO_09560, fbpB2 (CENDO_10600).
6. From the product of step 4: Trehalose monomycolate <=> mAGP. Trehalose monomycolate + AGP <=> alpha,alpha-Trehalose + mAGP (R13278, EC 2.3.1.-). Catalysed by diacylglycerol O-acyltransferase / trehalose O-mycolyltransferase / mycolyltransferase Ag85: fbpB1, CENDO_09560, fbpB2.
7. From the product of step 4: Trehalose monomycolate + D-Glucose <=> Glucose monomycolate. Trehalose monomycolate + D-Glucose <=> alpha,alpha-Trehalose + Glucose monomycolate (R13280, EC 2.3.1.-). Catalysed by diacylglycerol O-acyltransferase / trehalose O-mycolyltransferase / mycolyltransferase Ag85: fbpB1, CENDO_09560, fbpB2.

## Ornithine biosynthesis, glutamate => ornithine (module M00028, complete in this genome)
1. L-Glutamate <=> N-Acetyl-L-glutamate. Acetyl-CoA + L-Glutamate <=> CoA + N-Acetyl-L-glutamate (R00259, EC 2.3.1.1). Catalysed by glutamate N-acetyltransferase / amino-acid N-acetyltransferase: argJ (CENDO_05435); N-acetylglutamate synthase: mshD3 (CENDO_10140).
2. N-Acetyl-L-glutamate <=> N-Acetyl-L-glutamate 5-phosphate. ATP + N-Acetyl-L-glutamate <=> ADP + N-Acetyl-L-glutamate 5-phosphate (R02649, EC 2.7.2.8). Catalysed by acetylglutamate kinase: argB (CENDO_05440).
3. N-Acetyl-L-glutamate 5-phosphate <=> N-Acetyl-L-glutamate 5-semialdehyde. N-Acetyl-L-glutamate 5-semialdehyde + Orthophosphate + NADP+ <=> N-Acetyl-L-glutamate 5-phosphate + NADPH + H+ (R03443, EC 1.2.1.38). Catalysed by N-acetyl-gamma-glutamyl-phosphate reductase: argC (CENDO_05430).
4. N-Acetyl-L-glutamate 5-semialdehyde <=> N-Acetylornithine. N-Acetylornithine + 2-Oxoglutarate <=> N-Acetyl-L-glutamate 5-semialdehyde + L-Glutamate (R02283, EC 2.6.1.11). Catalysed by acetylornithine/N-succinyldiaminopimelate aminotransferase: argD.
5. N-Acetylornithine <=> L-Ornithine. N-Acetylornithine + L-Glutamate <=> L-Ornithine + N-Acetyl-L-glutamate (R02282, EC 2.3.1.35). Catalysed by glutamate N-acetyltransferase / amino-acid N-acetyltransferase: argJ.

## Guanine ribonucleotide biosynthesis, IMP => GDP,GTP (module M00050, complete in this genome)
1. IMP <=> Xanthosine 5'-phosphate. IMP + NAD+ + H2O <=> Xanthosine 5'-phosphate + NADH + H+ (R01130, EC 1.1.1.205). Catalysed by IMP dehydrogenase: guaB (CENDO_02300), CENDO_02305.
2. Xanthosine 5'-phosphate <=> GMP. ATP + Xanthosine 5'-phosphate + Ammonia <=> AMP + Diphosphate + GMP (R01230, EC 6.3.5.2). Catalysed by GMP synthase (glutamine-hydrolysing): guaA (CENDO_02315). Alternatively: ATP + Xanthosine 5'-phosphate + L-Glutamine + H2O <=> AMP + Diphosphate + GMP + L-Glutamate (R01231, EC 6.3.5.2). Catalysed by GMP synthase (glutamine-hydrolysing): guaA.
3. GMP <=> GDP. ATP + GMP <=> ADP + GDP (R00332, EC 2.7.4.8). Catalysed by guanylate kinase: gmk (CENDO_06145).
4. GDP <=> GTP. ATP + GDP <=> ADP + GTP (R00330, EC 2.7.4.6). Catalysed by nucleoside-diphosphate kinase: ndk.

## Pyrimidine ribonucleotide biosynthesis, UMP => UDP/UTP,CDP/CTP (module M00052, complete in this genome)
1. UMP <=> UDP. ATP + UMP <=> ADP + UDP (R00158, EC 2.7.4.22). Catalysed by uridylate kinase: pyrH (CENDO_07115).
2. UDP <=> UTP. ATP + UDP <=> ADP + UTP (R00156, EC 2.7.4.6). Catalysed by nucleoside-diphosphate kinase: ndk.
3. UTP <=> CTP. ATP + UTP + Ammonia <=> ADP + Orthophosphate + CTP (R00571, EC 6.3.4.2). Catalysed by CTP synthase: pyrG (CENDO_08445). Alternatively: ATP + UTP + L-Glutamine + H2O <=> ADP + Orthophosphate + CTP + L-Glutamate (R00573, EC 6.3.4.2). Catalysed by CTP synthase: pyrG.
4. CTP <=> CDP. ATP + CDP <=> ADP + CTP (R00570, EC 2.7.4.6). Catalysed by nucleoside-diphosphate kinase: ndk.

## Coenzyme A biosynthesis, pantothenate => CoA (module M00120, complete in this genome)
1. Pantothenate <=> D-4'-Phosphopantothenate. ATP + Pantothenate <=> ADP + D-4'-Phosphopantothenate (R03018, EC 2.7.1.33). Catalysed by type I pantothenate kinase: coaA (CENDO_04140).
2. D-4'-Phosphopantothenate <=> (R)-4'-Phosphopantothenoyl-L-cysteine. CTP + D-4'-Phosphopantothenate + L-Cysteine <=> CMP + Diphosphate + (R)-4'-Phosphopantothenoyl-L-cysteine (R04231, EC 6.3.2.5). Catalysed by phosphopantothenoylcysteine decarboxylase / phosphopantothenate---cysteine ligase: coaBC (CENDO_06135).
3. (R)-4'-Phosphopantothenoyl-L-cysteine <=> Pantetheine 4'-phosphate. (R)-4'-Phosphopantothenoyl-L-cysteine <=> Pantetheine 4'-phosphate + CO2 (R03269, EC 4.1.1.36). Catalysed by phosphopantothenoylcysteine decarboxylase / phosphopantothenate---cysteine ligase: coaBC.
4. Pantetheine 4'-phosphate <=> Dephospho-CoA. ATP + Pantetheine 4'-phosphate <=> Diphosphate + Dephospho-CoA (R03035, EC 2.7.7.3). Catalysed by pantetheine-phosphate adenylyltransferase: coaD (CENDO_05240).
5. Dephospho-CoA <=> CoA. ATP + Dephospho-CoA <=> ADP + CoA (R00130, EC 2.7.1.24). Catalysed by dephospho-CoA kinase: coaE (CENDO_05350).

## Galactofuranan biosynthesis, decaprenyl phosphate + UDP-GlcNAc (+ dTDP-Rha/UDP-Galf) => GL-5 (module M00888, complete in this genome)
1. Decaprenol phosphate + UDP-N-acetyl-D-glucosamine <=> GlcNAc-pyrophosphoryldecaprenol. UDP-N-acetyl-D-glucosamine + Decaprenol phosphate <=> UMP + GlcNAc-pyrophosphoryldecaprenol (R12075, EC 2.7.8.35). Catalysed by UDP-GlcNAc:undecaprenyl-phosphate/decaprenyl-phosphate GlcNAc-1-phosphate transferase: wecA (CENDO_04760).
2. GlcNAc-pyrophosphoryldecaprenol + dTDP-L-rhamnose <=> Rhamnosyl-N-acetyl-glucosaminyl-decaprenyl diphosphate. dTDP-L-rhamnose + GlcNAc-pyrophosphoryldecaprenol <=> dTDP + Rhamnosyl-N-acetyl-glucosaminyl-decaprenyl diphosphate (R12077, EC 2.4.1.289). Catalysed by N-acetylglucosaminyl-diphospho-decaprenol L-rhamnosyltransferase: wbbL (CENDO_02825).
3. Rhamnosyl-N-acetyl-glucosaminyl-decaprenyl diphosphate + UDP-alpha-D-galactofuranose <=> Glycolipid 3. UDP-alpha-D-galactofuranose + Rhamnosyl-N-acetyl-glucosaminyl-decaprenyl diphosphate <=> UDP + Glycolipid 3 (R12078, EC 2.4.1.287). Catalysed by rhamnopyranosyl-N-acetylglucosaminyl-diphospho-decaprenol beta-1,3/1,4-galactofuranosyltransferase: glfT1 (CENDO_00760).
4. Glycolipid 3 <=> Glycolipid 4. UDP-alpha-D-galactofuranose + Glycolipid 3 <=> UDP + Glycolipid 4 (R12079, EC 2.4.1.287). Catalysed by rhamnopyranosyl-N-acetylglucosaminyl-diphospho-decaprenol beta-1,3/1,4-galactofuranosyltransferase: glfT1.
5. Glycolipid 4 <=> Glycolipid 5. UDP-alpha-D-galactofuranose + Glycolipid 4 <=> UDP + Glycolipid 5 (R12080, EC 2.4.1.288). Catalysed by galactofuranosylgalactofuranosylrhamnosyl-N-acetylglucosaminyl-diphospho-decaprenol beta-1,5/1,6-galactofuranosyltransferase: glfT2 (CENDO_10620).

## Adenine ribonucleotide biosynthesis, IMP => ADP,ATP (module M00049, complete in this genome)
1. IMP <=> N6-(1,2-Dicarboxyethyl)-AMP. GTP + IMP + L-Aspartate <=> GDP + Orthophosphate + N6-(1,2-Dicarboxyethyl)-AMP (R01135, EC 6.3.4.4). Catalysed by adenylosuccinate synthase: purA (CENDO_10210).
2. N6-(1,2-Dicarboxyethyl)-AMP <=> AMP. N6-(1,2-Dicarboxyethyl)-AMP <=> Fumarate + AMP (R01083, EC 4.3.2.2). Catalysed by adenylosuccinate lyase: purB.
3. AMP <=> ADP. ATP + AMP <=> 2 ADP (R00127, EC 2.7.4.3). Catalysed by adenylate kinase: adk (CENDO_02100).
4. ADP <=> ATP. ATP + NDP <=> ADP + Nucleoside triphosphate (R00331, EC 2.7.4.6). Catalysed by nucleoside-diphosphate kinase: ndk.

## C1-unit interconversion, prokaryotes (module M00140, complete in this genome)
1. Tetrahydrofolate <=> 5,10-Methylenetetrahydrofolate. 5,10-Methylenetetrahydrofolate + Glycine + H2O <=> Tetrahydrofolate + L-Serine (R00945, EC 2.1.2.1). Catalysed by glycine hydroxymethyltransferase: glyA1 (CENDO_04145).
2. 5,10-Methylenetetrahydrofolate <=> 5,10-Methenyltetrahydrofolate. 5,10-Methylenetetrahydrofolate + NADP+ <=> 5,10-Methenyltetrahydrofolate + NADPH (R01220, EC 1.5.1.5). Catalysed by methylenetetrahydrofolate dehydrogenase (NADP+) / methenyltetrahydrofolate cyclohydrolase: folD (CENDO_02415).
3. 5,10-Methenyltetrahydrofolate <=> 10-Formyltetrahydrofolate. 5,10-Methenyltetrahydrofolate + H2O <=> 10-Formyltetrahydrofolate + H+ (R01655, EC 3.5.4.9). Catalysed by methylenetetrahydrofolate dehydrogenase (NADP+) / methenyltetrahydrofolate cyclohydrolase: folD.
4. 10-Formyltetrahydrofolate <=> Tetrahydrofolate. Tetrahydrofolate + Formate + ATP <=> ADP + Orthophosphate + 10-Formyltetrahydrofolate (R00943, EC 6.3.4.3). Catalysed by formate--tetrahydrofolate ligase: fhs (CENDO_05800).

## Histidine degradation, histidine => N-formiminoglutamate => glutamate (module M00045, complete in this genome)
1. L-Histidine <=> Urocanate. L-Histidine <=> Urocanate + Ammonia (R01168, EC 4.3.1.3). Catalysed by histidine ammonia-lyase: hutH (CENDO_04585).
2. Urocanate <=> 4-Imidazolone-5-propanoate. 4-Imidazolone-5-propanoate <=> Urocanate + H2O (R02914, EC 4.2.1.49). Catalysed by urocanate hydratase: hutU (CENDO_04590).
